A KEGG organism pathway
Organism: Alteromonas sp. Mac1 (Prokaryotes > Bacteria > other Gammaproteobacteria > Alteromonas)
Genes are placed on KEGG's reference pathway by orthology. The organism may not use every step.

## Genes
* AV939_04000: single-stranded-DNA-specific exonuclease RecJ [K07462; EC 3.1.-.-]
* AV939_01200: single-stranded DNA-binding protein [K03111]
* AV939_00015: DNA replication protein RecF [K03629]
* AV939_04010: DNA repair protein RecO [K03584]
* recR (AV939_12860): recombination protein RecR [K06187]
* AV939_04775: DNA recombination/repair protein RecA [K03553]
* AV939_00070: DNA polymerase I [K02335; EC 2.7.7.7]
* AV939_08830: Holliday junction ATP-dependent DNA helicase RuvA [K03550]
* ruvB (AV939_08825): ATP-dependent DNA helicase RuvB [K03551; EC 5.6.2.4]
* AV939_08835: crossover junction endodeoxyribonuclease RuvC [K01159; EC 3.1.21.10]
* AV939_00855: ATP-dependent DNA helicase RecG [K03655; EC 5.6.2.4]
* AV939_11465: exodeoxyribonuclease V subunit beta [K03582; EC 3.1.11.5]
* AV939_11470: exodeoxyribonuclease V subunit gamma [K03583; EC 3.1.11.5]
* AV939_11460: exodeoxyribonuclease V subunit alpha [K03581; EC 3.1.11.5]
* dnaE (AV939_05110): DNA polymerase III subunit alpha [K02337; EC 2.7.7.7]
* AV939_00010: DNA polymerase III subunit beta [K02338; EC 2.7.7.7]
* AV939_12885: hypothetical protein [K02343; EC 2.7.7.7]
* AV939_06570: DNA polymerase III subunit delta [K02340; EC 2.7.7.7]
* AV939_06980: DNA polymerase III subunit delta [K02341; EC 2.7.7.7]
* AV939_07190: DNA polymerase III subunit epsilon [K02342; EC 2.7.7.7]
* AV939_17250: DNA polymerase III subunit epsilon [K02342; EC 2.7.7.7]
* AV939_16100: DNA polymerase III subunit chi [K02339; EC 2.7.7.7]
* AV939_17840: primosomal protein N' [K04066; EC 5.6.2.4]
* AV939_19925: flavodoxin [K02317]

Name of this pathway: Homologous recombination - Alteromonas sp. Mac1
KEGG pathway ale03440
Class: Genetic Information Processing > Replication and repair

Homologous recombination (HR) is essential for the accurate repair of DNA double-strand breaks (DSBs), potentially lethal lesions. HR takes place in the late S-G2 phase of the cell cycle and involves the generation of a single-stranded region of DNA, followed by strand invasion, formation of a Holliday junction, DNA synthesis using the intact strand as a template, branch migration and resolution. It is investigated that RecA/Rad51 family proteins play a central role. The breast cancer susceptibility protein Brca2 and the RecQ helicase BLM (Bloom syndrome mutated) are tumor suppressors that maintain genome integrity, at least in part, through HR.
